# Vancomycin resistance - Chlamydia trachomatis L3/404/LN
KEGG pathway ctrn01502
Organism: Chlamydia trachomatis L3/404/LN (Prokaryotes > Bacteria > Chlamydiota > Chlamydia)
The steps and any description are KEGG's general ones. This genome's genes are matched to them by orthology.
Class: Human Diseases > Drug resistance: antimicrobial

Genes
- L3404_00810: bifunctional D-alanyl-alanine synthetase A/UDP-N-acetylmuramate--L-alanine ligase [K01921; EC 6.3.2.4]
- L3404_00804: putative bifunctional UDP-N-acetylmuramoylalanyl-D-glutamate--2,6-diaminopimelate ligase/UDP-N-acetylmuramoyl-tripeptide:D-alanyl-D-alanine ligase [K01929; EC 6.3.2.10]
- L3404_00805: phospho-N-acetylmuramoyl-pentapeptide-transferase [K01000; EC 2.7.8.13]
- L3404_00809: undecaprenyldiphospho-muramoylpentapeptide beta-N-acetylglucosaminyltransferase [K02563; EC 2.4.1.227]
